One subsystem of AalgeraePRA109 (maureencarey/paradigm), a genome-scale metabolic model of an organism or community that the file does not name: 11 reactions and 5 genes.
The model file names no subsystems; reactions are grouped by the subsystem or pathway that their identifiers have in BiGG, VMH, KEGG or MetaCyc, so a group may be only a fragment of its pathway.

1. Acetyl-CoA acyltransferase (hexadecanoyl-CoA), (r)
   3-Oxooctadecanoyl-CoA + Coenzyme A -> Acetyl-CoA + Palmitoyl-CoA (n-C16:0CoA)  (cytoplasm)
   Genes: H311_01363-t26_1-p1 or H311_03721-t26_1-p1
   Rhea 35280, 35281; MetaNetX MNXR95204

2. Acetyl-CoA C-acyltransferase (butanoyl-CoA) (r), EC 2.3.1.9, 2.3.1.16
   Acetyl-CoA + Butanoyl-CoA -> 3-Oxohexanoyl-CoA + Coenzyme A  (cytoplasm)
   Genes: H311_01363-t26_1-p1 or H311_03721-t26_1-p1
   Rhea 31112, 31114; KEGG R01177; MetaNetX MNXR95196

3. Acetyl-CoA C-acyltransferase (hexanoyl-CoA) (r), EC 2.3.1.9
   Acetyl-CoA + Hexanoyl-CoA (n-C6:0CoA) -> 3-Oxooctanoyl-CoA + Coenzyme A  (cytoplasm)
   Genes: H311_01363-t26_1-p1 or H311_03721-t26_1-p1
   MetaNetX MNXR95197

4. Acetyl-CoA C-acyltransferase (3-oxovaleryl-CoA)
   Acetyl-CoA + Propanoyl-CoA -> 3-Ocopentanoyl-CoA + Coenzyme A  (cytoplasm)
   Genes: H311_01363-t26_1-p1
   MetaNetX MNXR105195

5. Acetyl-CoA C-acetyltransferase, EC 2.3.1.9
   2 Acetyl-CoA -> Acetoacetyl-CoA + Coenzyme A  (cytoplasm)
   Genes: H311_01363-t26_1-p1 or H311_01364-t26_1-p1 or H311_03721-t26_1-p1
   Rhea 21036, 21037; KEGG R00238; MetaNetX MNXR95194

6. 3-ketoacyl-CoA thiolase, EC 2.3.1.9
   Acetoacetyl-CoA + Coenzyme A -> 2 Acetyl-CoA  (cytoplasm)
   Genes: H311_01363-t26_1-p1 or H311_03721-t26_1-p1
   Rhea 21036, 21037; KEGG R00238; MetaNetX MNXR95194

7. Acetyl-CoA carboxylase, EC 6.4.1.2
   Acetyl-CoA + ATP + Bicarbonate -> ADP + H+ + Malonyl CoA C24H33N7O19P3S + Phosphate  (cytoplasm)
   Genes: (H311_02634-t26_1-p1 and H311_02739-t26_1-p1) or H311_02634-t26_1-p1
   Rhea 11310, 11311; KEGG R00742; MetaNetX MNXR95219

8. Acetyl-CoA C-acyltransferase (octanoyl-CoA) (r), EC 2.3.1.9, 2.3.1.16
   Acetyl-CoA + Octanoyl-CoA (n-C8:0CoA) -> 3-Oxodecanoyl-CoA + Coenzyme A  (cytoplasm)
   Genes: H311_01363-t26_1-p1 or H311_03721-t26_1-p1
   Rhea 31087, 31088; KEGG R03778; MetaNetX MNXR95198

9. Acetyl-CoA C-acyltransferase (decanoyl-CoA) (r), EC 2.3.1.9
   Acetyl-CoA + Decanoyl-CoA (n-C10:0CoA) -> 3-Oxododecanoyl-CoA + Coenzyme A  (cytoplasm)
   Genes: H311_01363-t26_1-p1 or H311_03721-t26_1-p1
   MetaNetX MNXR95199

10. Acetyl-CoA C-acyltransferase (dodecanoyl-CoA) (r), EC 2.3.1.9, 2.3.1.16
   Acetyl-CoA + Dodecanoyl-CoA (n-C12:0CoA) -> 3-Oxotetradecanoyl-CoA + Coenzyme A  (cytoplasm)
   Genes: H311_01363-t26_1-p1 or H311_03721-t26_1-p1
   Rhea 31091, 31093; KEGG R03858; MetaNetX MNXR95201

11. Acetyl-CoA C-acyltransferase (tetradecanoyl-CoA) (r), EC 2.3.1.9, 2.3.1.155, 2.3.1.16
   Acetyl-CoA + Tetradecanoyl-CoA (n-C14:0CoA) -> 3-Oxohexadecanoyl-CoA + Coenzyme A  (cytoplasm)
   Genes: H311_01363-t26_1-p1 or H311_03721-t26_1-p1
   Rhea 18161, 18164; KEGG R03991; MetaNetX MNXR95203

Subsystem: Membrane Lipid Metabolism